One subsystem of GCA_000024945.1 (dienerlab/2026_strain_course), a genome-scale metabolic model of an organism or community that the file does not name: 3 reactions and 2 genes.

1. Acetyl-CoA:glycine C-acetyltransferase, EC 2.3.1.29
   Acetyl-CoA + Glycine ⇌ CoA + 2-Amino-acetoacetate  (cytosol)
   Genes: CP001820_1_1006

2. Acetyl-CoA:glycine C-acetyltransferase, EC 2.3.1.29
   Acetyl-CoA + Glycine ⇌ CoA + L-2-Amino-acetoacetate  (cytosol)
   Genes: CP001820_1_1006
   KEGG R00371; MetaNetX MNXR100313

3. L-Threonine:NAD+ oxidoreductase, EC 1.1.1.103
   NAD + L-Threonine → H+ + NADH + L-2-Amino-acetoacetate  (cytosol)
   Genes: CP001820_1_1774
   KEGG R01465; MetaNetX MNXR103402

Subsystem: L-threonine degradation II